Path2Models BMID000000140205: Porphyrin and chlorophyll metabolism
Organism: Shewanella sediminis (strain HAW-EB3)
56 reactions and 82 genes.
The model assigns no subsystems; reactions are grouped by the KEGG pathway of their KEGG reaction, so a group may be only a fragment of its pathway. Arrows are two-way because the pipeline did not curate directions.

- H2O + heme b + Farnesyl diphosphate <-> diphosphate(3-) + ferroheme o in the intracellular. protoheme IX farnesyltransferase (EC 2.5.1.-), encoded by Ssed_0190.
- ferroheme o <-> heme a in the intracellular. R07412, encoded by Ssed_0191.
- ATP + L-glutamate + tRNA(Glu) <-> diphosphate(3-) + AMP + L-glutamyl-tRNA(Glu) in the intracellular. L-glutamate:tRNA(Glu) ligase (AMP-forming) (EC 6.1.1.17, 6.1.1.24), encoded by Ssed_2906 or MetaCyc_GH7Q_3016_MONOMER or MetaCyc_GH7Q_4034_MONOMER.
- H(+) + NADPH + L-glutamyl-tRNA(Glu) <-> (S)-4-amino-5-oxopentanoic acid zwitterion + NADP(+) + tRNA(Glu) in the intracellular. L-glutamate-semialdehyde: NADP+ oxidoreductase(L-glutamyl-tRNA(Glu)-forming) (EC 1.2.1.70), encoded by Ssed_3460 or MetaCyc_GH7Q_3580_MONOMER.
- 5-aminolevulinate <-> (S)-4-amino-5-oxopentanoic acid zwitterion in the intracellular. (S)-4-Amino-5-oxopentanoate 4,5-aminomutase (EC 5.4.3.8), encoded by Ssed_1088 or Ssed_3708 or MetaCyc_GH7Q_1114_MONOMER or MetaCyc_GH7Q_3778_MONOMER or MetaCyc_GH7Q_3841_MONOMER or MetaCyc_GH7Q_2545_MONOMER.
- H2O + NADP(+) + 131-hydroxy-magnesium-protoporphyrin IX 13-monomethyl ester <-> H(+) + dioxygen + NADPH + magnesium-protoporphyrin IX 13-monomethyl ester in the intracellular. magnesium-protoporphyrin-IX 13-monomethyl ester,NADPH:oxygen oxidoreductase (hydroxylating) (EC 1.14.13.81), no gene assigned.
- S-adenosyl-L-homocysteine + magnesium-protoporphyrin IX 13-monomethyl ester <-> S-adenosyl-L-methionine + Mg-protoporphyrin in the intracellular. S-adenosyl-L-methionine:magnesium-protoporphyrin-IX O-methyltransferase (EC 2.1.1.11), no gene assigned.
- 2 CO(2) + 2 5'-deoxyadenosine + protoporphyrinogen(2-) + 2 L-methionine zwitterion <-> 2 S-adenosyl-L-methionine + coproporphyrinogen III(4-) in the intracellular. coproporphyrinogen-III:S-adenosyl-L-methionine oxidoreductase(decarboxylating) (EC 1.3.99.22), encoded by Ssed_0090 or Ssed_1226 or Ssed_4414 or Ssed_0042 or MetaCyc_GH7Q_93_MONOMER or MetaCyc_GH7Q_1256_MONOMER or MetaCyc_GH7Q_4565_MONOMER.
- H(+) + 2 S-adenosyl-L-homocysteine + dihydrosirohydrochlorin <-> 2 S-adenosyl-L-methionine + uroporphyrinogen III(8-) in the intracellular. S-adenosyl-L-methionine:uroporphyrin-III C-methyltransferase (EC 2.1.1.107), encoded by Ssed_2768 or Ssed_3797 or Ssed_4135.
- H(+) + S-adenosyl-L-homocysteine + cobalt-factor III <-> S-adenosyl-L-methionine + cobalt-sirohydrochlorin in the intracellular. S-adenosyl-L-methionine:cobalt-factor-II C20-methyltransferase (EC 2.1.1.151), encoded by Ssed_2083.
- S-adenosyl-L-homocysteine + cobalt-precorrin 4 <-> S-adenosyl-L-methionine + cobalt-precorrin 3 in the intracellular. R05809 (EC 2.1.1.131), encoded by Ssed_2086.
- H(+) + S-adenosyl-L-homocysteine + cobalt-precorrin 5 <-> S-adenosyl-L-methionine + cobalt-precorrin 4 in the intracellular. cobalt-precorrin-4 methyltransferase (EC 2.1.1.133), encoded by Ssed_2087.
- H(+) + precorrin-3A(7-) + S-adenosyl-L-homocysteine <-> S-adenosyl-L-methionine + dihydrosirohydrochlorin in the intracellular. S-adenosyl-L-methionine:precorrin-4 C20-methyltransferase (EC 2.1.1.130), encoded by Ssed_2083.
- 2 H(+) + precorrin-4(8-) + S-adenosyl-L-homocysteine <-> precorrin-3B(7-) + S-adenosyl-L-methionine in the intracellular. S-adenosyl-L-methionine:precorrin-3B C17-methyltransferase (EC 2.1.1.131), encoded by Ssed_2086.
- H(+) + precorrin-5(8-) + S-adenosyl-L-homocysteine <-> precorrin-4(8-) + S-adenosyl-L-methionine in the intracellular. S-adenosyl-L-methionine:precorrin-4 C11 methyltransferase (EC 2.1.1.133), encoded by Ssed_2087 or MetaCyc_GH7Q_2162_MONOMER.
- 2 H(+) + CO(2) + precorrin-8X(7-) + 2 S-adenosyl-L-homocysteine <-> 2 S-adenosyl-L-methionine + precorrin-6B in the intracellular. S-Adenosyl-L-methionine:1-precorrin-6Y C5,15-methyltransferase (C-12-decarboxylating) (EC 2.1.1.132), encoded by Ssed_2082 or MetaCyc_GH7Q_2157_MONOMER.
- 2 H(+) + S-adenosyl-L-homocysteine + cobalt-precorrin-6A <-> S-adenosyl-L-methionine + Cobalt-precorrin 5B in the intracellular. S-adenosyl-L-methionine:cobalt-precorrin-5B (C1)-methyltransferase (EC 2.1.1.195), encoded by Ssed_2080.
- H(+) + acetaldehyde + Cobalt-precorrin 5B <-> 2 H(+) + H2O + cobalt-precorrin 5 in the intracellular. cobalt-precorrin 5A acylhydrolase (EC 3.7.1.12), encoded by Ssed_2084.
- H(+) + NADH(2-) + sirohydrochlorin <-> NAD(+) + dihydrosirohydrochlorin in the intracellular. S-Adenosyl-L-methionine:uroporphyrin-III C-methyltransferase (EC 1.3.1.76, 2.1.1.107), encoded by Ssed_2886.
- H(+) + 2 H2O + NAD(+) + 2 cob(II)alamin <-> 2 H(+) + NADH(2-) + 2 hydroxocobalamin in the intracellular. NADH:cob(III)alamine oxidoreductase (EC 1.16.1.3), encoded by Ssed_0504.
- H(+) + cobalt-sirohydrochlorin <-> Co(2+) + sirohydrochlorin in the intracellular. sirohydrochlorin cobalt-lyase (EC 4.99.1.3), encoded by Ssed_2085.
- H2O + ATP + Co(2+) + hydrogenobyrinate a,c-diamide <-> 3 H(+) + ADP + phosphate + cob(II)yrinic acid a,c diamide(4-) in the intracellular. hydrogenobyrinic-acid-a,c-diamide:cobalt cobalt-ligase (ADP-forming) (EC 6.6.1.2), no gene assigned.
- 2 H(+) + 2 ADP + 2 L-glutamate + 2 phosphate + cob(II)yrinic acid a,c diamide(4-) <-> cob(II)yrinate(6-) + 2 H2O + 2 ATP + 2 L-glutamine zwitterion in the intracellular. cobyrinate:L-glutamine amido-ligase (ADP-forming) (EC 6.3.5.11), encoded by Ssed_2156.
- cob(II)yrinate(6-) <-> cobalt-precorrin-8X in the intracellular. R05814 (EC 5.4.1.2), encoded by Ssed_2081.
- 2 H2O + 2 ATP + 2 L-glutamine zwitterion + hydrogenobyrinate <-> 2 H(+) + 2 ADP + 2 L-glutamate + 2 phosphate + hydrogenobyrinate a,c-diamide in the intracellular. R05224 (EC 6.3.5.9), encoded by Ssed_2156 or MetaCyc_GH7Q_3160_MONOMER or MetaCyc_GH7Q_3167_MONOMER or MetaCyc_GH7Q_4653_MONOMER.
- 4 H(+) + 4 ADP + adenosylcobyrate + 4 L-glutamate + 4 phosphate <-> adenosylcob(III)yrinate a,c-diamide + 4 H2O + 4 ATP + 4 L-glutamine zwitterion in the intracellular. R05225 (EC 6.3.5.10), encoded by Ssed_2157 or Ssed_3731 or MetaCyc_GH7Q_2239_MONOMER or MetaCyc_GH7Q_3865_MONOMER.
- H(+) + ATP + Cob(I)yrinate a,c diamide <-> adenosylcob(III)yrinate a,c-diamide + triphosphate(4-) in the intracellular. ATP:cob(I)yrinic acid-a,c-diamide Cobeta-adenosyltransferase (EC 2.5.1.17), encoded by Ssed_2154 or Ssed_3730.
- H(+) + cob(I)inamide + ATP <-> triphosphate(4-) + adenosylcobinamide in the intracellular. ATP:cobinamide Cobeta-adenosyltransferase (EC 2.5.1.17), encoded by Ssed_2154 or Ssed_3730 or MetaCyc_GH7Q_2236_MONOMER or MetaCyc_GH7Q_3864_MONOMER.
- H(+) + ADP + adenosylcobinamide phosphate(1-) <-> ATP + adenosylcobinamide in the intracellular. R05221 (EC 2.7.1.156), encoded by Ssed_2162.
- H(+) + GTP + adenosylcobinamide <-> H(+) + GDP(2-) + adenosylcobinamide phosphate(1-) in the intracellular. R06558 (EC 2.7.1.156), encoded by Ssed_2162.
- H(+) + GTP + adenosylcobinamide phosphate(1-) <-> diphosphate(3-) + adenosylcobinamide-GDP in the intracellular. R05222 (EC 2.7.7.62), encoded by Ssed_2162 or MetaCyc_GH7Q_2244_MONOMER.
- H(+) + GMP(3-) + adenosylcobalamin <-> adenosylcobinamide-GDP + alpha-ribazole in the intracellular. R05223 (EC 2.7.8.26), encoded by Ssed_2155 or Ssed_3733 or MetaCyc_GH7Q_3867_MONOMER.
- alpha-ribazole + phosphate <-> alpha-ribazole 5'-phosphate(2-) + H2O in the intracellular. R04594 (EC 3.1.3.73), encoded by Ssed_2159 or MetaCyc_GH7Q_3871_MONOMER.
- H(+) + alpha-ribazole 5'-phosphate(2-) + nicotinate <-> 5,6-dimethylbenzimidazole + nicotinate beta-D-ribonucleotide in the intracellular. Nicotinate-nucleotide:dimethylbenzimidazole phospho-D-ribosyltransferase (EC 2.4.2.21), encoded by Ssed_3734 or MetaCyc_GH7Q_3868_MONOMER.
- H(+) + ADP + adenosylcobinamide phosphate(1-) + phosphate <-> (R)-1-ammoniopropan-2-yl phosphate(1-) + ATP + adenosylcobyrate in the intracellular. adenosylcobyric acid:(R)-1-aminopropan-2-yl phosphate ligase (EC 6.3.1.10), encoded by Ssed_1114 or Ssed_2089 or Ssed_2090 or MetaCyc_GH7Q_2164_MONOMER.
- H(+) + adenosylcobinamide + ADP + phosphate <-> (2R)-2-hydroxypropylammonium + ATP + adenosylcobyrate in the intracellular. adenosylcobyric acid:(R)-1-aminopropan-2-ol ligase (ADP-forming) (EC 6.3.1.10), encoded by Ssed_1114 or Ssed_2089 or Ssed_2090.
- H2O + adenosylcobinamide <-> (2R)-2-hydroxypropylammonium + adenosylcobyrate in the intracellular. adenosylcobinamide amidohydrolase (EC 3.5.1.90), encoded by Ssed_1114 or Ssed_2089 or Ssed_2090.
- H(+) + ATP + cob(I)alamin <-> triphosphate(4-) + adenosylcobalamin in the intracellular. ATP:cob(I)alamin Co-beta-adenosyltransferase (EC 2.5.1.17), encoded by MetaCyc_GH7Q_2236_MONOMER or MetaCyc_GH7Q_3864_MONOMER.
- H(+) + 2 H(+) + siroheme <-> Fe(2+) + sirohydrochlorin in the intracellular. S-Adenosyl-L-methionine:uroporphyrin-III C-methyltransferase (EC 4.99.1.4), encoded by Ssed_2886.
- 2 H(+) + heme b <-> Fe(2+) + Protoporphyrin in the intracellular. protoheme ferro-lyase (protoporphyrin-forming) (EC 4.99.1.1), encoded by Ssed_1235 or Ssed_2846 or MetaCyc_GH7Q_2984_MONOMER or MetaCyc_GH7Q_1265_MONOMER or MetaCyc_GH7Q_2944_MONOMER.
- 4 H(+) + 4 Fe(2+) + dioxygen <-> 4 Fe(3+) + 2 H2O in the intracellular. Fe(II):oxygen oxidoreductase (EC 1.16.3.1), encoded by Ssed_4374 or MetaCyc_GH7Q_4525_MONOMER.
- Protoporphyrin + 3 Menaquinol <-> protoporphyrinogen(2-) + 3 Menaquinone in the intracellular. protoporphyrinogen IX:menaquinone oxidoreductase (EC 1.3.5.3), encoded by Ssed_0027 or Ssed_0029 or Ssed_3790.
- 2 H(+) + dioxygen + coproporphyrinogen III(4-) <-> 2 CO(2) + 2 H2O + protoporphyrinogen(2-) in the intracellular. Coproporphyrinogen:oxygen oxidoreductase(decarboxylating) (EC 1.3.3.3), encoded by Ssed_0042 or Ssed_0090 or Ssed_1226 or Ssed_4414 or MetaCyc_GH7Q_42_MONOMER.
- 4 H(+) + uroporphyrinogen III(8-) <-> 4 CO(2) + coproporphyrinogen III(4-) in the intracellular. Uroporphyrinogen-III carboxy-lyase (EC 4.1.1.37), encoded by Ssed_0440 or MetaCyc_GH7Q_462_MONOMER.
- 4 H(+) + uroporphyrinogen I <-> 4 CO(2) + coproporphyrinogen I in the intracellular. Uroporphyrinogen I carboxy-lyase (EC 4.1.1.37), encoded by Ssed_0440 or MetaCyc_GH7Q_462_MONOMER.
- 3 hydrogen peroxide + Protoporphyrin <-> protoporphyrinogen(2-) + 3 dioxygen in the intracellular. protoporphyrinogen-IX:oxygen oxidoreductase (EC 1.3.3.4), encoded by Ssed_0027 or Ssed_0029 or Ssed_3790 or MetaCyc_GH7Q_3924_MONOMER or MetaCyc_GH7Q_27_MONOMER or MetaCyc_GH7Q_29_MONOMER.
- 2 H2O + NADP(+) + 131-oxo-magnesium-protoporphyrin IX 13-monomethyl ester <-> H(+) + dioxygen + NADPH + 131-hydroxy-magnesium-protoporphyrin IX 13-monomethyl ester in the intracellular. magnesium-protoporphyrin-IX 13-monomethyl ester,NADPH:oxygen oxidoreductase (hydroxylating) (EC 1.14.13.81), no gene assigned.
- 2 H2O + NADP(+) + divinyl protochlorophyllide a <-> H(+) + dioxygen + NADPH + 131-oxo-magnesium-protoporphyrin IX 13-monomethyl ester in the intracellular. magnesium-protoporphyrin-IX 13-monomethyl ester,NADPH:oxygen oxidoreductase (hydroxylating) (EC 1.14.13.81), no gene assigned.
- H2O + ATP + Mg(2+) + Protoporphyrin <-> 3 H(+) + ADP + phosphate + Mg-protoporphyrin in the intracellular. Magnesium-protoporphyrin IX chelatase (EC 6.6.1.1), encoded by MetaCyc_GH7Q_4310_MONOMER.
- H2O + uroporphyrinogen III(8-) <-> preuroporphyrinogen(8-) in the intracellular. Hydroxymethylbilane hydro-lyase(cyclizing) (EC 4.2.1.75), encoded by Ssed_4134.
- H2O + 4 porphobilinogen(1-) <-> 4 NH4(+) + preuroporphyrinogen(8-) in the intracellular. porphobilinogen:(4-[2-carboxyethyl]-3-[carboxymethyl]pyrrol-2-yl)methyltransferase (hydrolysing) (EC 2.5.1.61, 4.2.1.24, 4.3.1.8), encoded by Ssed_4133.
- H(+) + NADPH + monovinyl protochlorophyllide a <-> NADP(+) + chlorophyllide a in the intracellular. Chlorophyllide-a:NADP+ 7,8-oxidoreductase (EC 1.3.1.33), no gene assigned.
- reduced ferredoxin + 2 ATP + chlorophyllide a <-> oxidized ferredoxin + 2 ADP + 2 phosphate + monovinyl protochlorophyllide a in the intracellular. ATP-dependent ferredoxin:protochlorophyllide-a 7,8-oxidoreductase (EC 1.3.7.7), no gene assigned.
- H(+) + NADPH + divinyl protochlorophyllide a <-> NADP(+) + monovinyl protochlorophyllide a in the intracellular. chlorophyllide-a:NADP+ oxidoreductase (EC 1.3.1.33, 1.3.1.75), no gene assigned.
- H(+) + 2 H2O + porphobilinogen(1-) <-> 2 5-aminolevulinate in the intracellular. 5-aminolevulinate hydro-lyase (adding 5-aminolevulinate and cyclizing; porphobilinogen-forming) (EC 4.2.1.24), encoded by Ssed_4105 or MetaCyc_GH7Q_4240_MONOMER.
- H(+) + precorrin-8X(7-) <-> hydrogenobyrinate in the intracellular. Precorrin 8X 11,12-methylmutase (EC 5.4.1.2), encoded by Ssed_2081 or MetaCyc_GH7Q_2156_MONOMER.

Genes: Ssed_0090, Ssed_1226, Ssed_4414, Ssed_0042, MetaCyc_GH7Q_93_MONOMER, MetaCyc_GH7Q_1256_MONOMER, MetaCyc_GH7Q_4565_MONOMER, Ssed_0504, MetaCyc_GH7Q_42_MONOMER, Ssed_0190, Ssed_1235, Ssed_2846, MetaCyc_GH7Q_2984_MONOMER, MetaCyc_GH7Q_1265_MONOMER, MetaCyc_GH7Q_2944_MONOMER, Ssed_4374, MetaCyc_GH7Q_4525_MONOMER, Ssed_0440, MetaCyc_GH7Q_462_MONOMER, Ssed_4134, Ssed_2768, Ssed_3797, Ssed_4135, Ssed_4133, Ssed_4105, MetaCyc_GH7Q_4240_MONOMER, Ssed_1088, Ssed_3708, MetaCyc_GH7Q_1114_MONOMER, MetaCyc_GH7Q_3778_MONOMER, MetaCyc_GH7Q_3841_MONOMER, MetaCyc_GH7Q_2545_MONOMER, Ssed_3460, MetaCyc_GH7Q_3580_MONOMER, Ssed_2906, MetaCyc_GH7Q_3016_MONOMER, MetaCyc_GH7Q_4034_MONOMER, Ssed_2886, Ssed_2085, Ssed_2083, Ssed_2086, Ssed_2087, MetaCyc_GH7Q_2162_MONOMER, Ssed_2081, MetaCyc_GH7Q_2156_MONOMER, Ssed_2156, MetaCyc_GH7Q_3160_MONOMER, MetaCyc_GH7Q_3167_MONOMER, MetaCyc_GH7Q_4653_MONOMER, Ssed_2154, Ssed_3730, Ssed_2157, Ssed_3731, MetaCyc_GH7Q_2239_MONOMER, MetaCyc_GH7Q_3865_MONOMER, MetaCyc_GH7Q_2236_MONOMER, MetaCyc_GH7Q_3864_MONOMER, Ssed_2162, MetaCyc_GH7Q_2244_MONOMER, Ssed_2155, Ssed_3733, MetaCyc_GH7Q_3867_MONOMER, Ssed_2159, MetaCyc_GH7Q_3871_MONOMER, Ssed_3734, MetaCyc_GH7Q_3868_MONOMER, Ssed_0191, Ssed_1114, Ssed_2089, Ssed_2090, MetaCyc_GH7Q_2164_MONOMER, Ssed_2082, MetaCyc_GH7Q_2157_MONOMER, Ssed_2084, Ssed_2080, Ssed_0027, Ssed_0029, Ssed_3790, MetaCyc_GH7Q_3924_MONOMER, MetaCyc_GH7Q_27_MONOMER, MetaCyc_GH7Q_29_MONOMER, MetaCyc_GH7Q_4310_MONOMER